One subsystem of Photobacterium profundum SS9 (ModelSEED/ProjectNotebooks), a genome-scale metabolic model of Photobacterium profundum SS9: 13 reactions and 11 genes.
The model file names no subsystems; reactions are grouped by the subsystem or pathway that their identifiers have in BiGG, VMH, KEGG or MetaCyc, so a group may be only a fragment of its pathway.

reaction | equation | compartment | EC | gene rule | PMID
GTP 7,8-8,9-dihydrolase | H2O + GTP → Formamidopyrimidine nucleoside triphosphate | cytosol | 3.5.4.16 | peg_4275 | -
Formamidopyrimidine nucleoside triphosphate 7,8-8,9-dihydrolase | H2O + Formamidopyrimidine nucleoside triphosphate ⇌ Formate + 2,5-Diaminopyrimidine nucleoside triphosphate + H+ | cytosol | 3.5.4.16 | peg_4275 | -
GTP 7,8-8,9-dihydrolase | 2,5-Diaminopyrimidine nucleoside triphosphate ⇌ 2,5-Diamino-6-(5'-triphosphoryl-3',4'-trihydroxy-2'-oxopentyl)- amino-4-oxopyrimidine | cytosol | 3.5.4.16 | peg_4275 | -
2-Amino-4-hydroxy-6-(erythro-1,2,3-trihydroxypropyl) | 2,5-Diamino-6-(5'-triphosphoryl-3',4'-trihydroxy-2'-oxopentyl)- amino-4-oxopyrimidine → H2O + 7,8-Dihydroneopterin 3'-triphosphate | cytosol | 3.5.4.16 | peg_4275 | -
2-Amino-4-hydroxy-6-(erythro-1,2,3-trihydroxypropyl) | 3 H2O + 7,8-Dihydroneopterin 3'-triphosphate → 3 Phosphate + Dihydroneopterin + 3 H+ | cytosol | 3.1.3.1 | peg_380 | -
2-Amino-4-hydroxy-6-(D-erythro-1,2,3-trihydroxypropyl)-7,8- | Dihydroneopterin ⇌ 6-hydroxymethyl dihydropterin + Glycolaldehyde | cytosol | 4.1.2.25 | peg_2663 | -
ATP:2-amino-4-hydroxy-6-hydroxymethyl-7,8-dihydropteridine | 6-hydroxymethyl dihydropterin + ATP ⇌ AMP + 2-Amino-4-hydroxy-6-hydroxymethyl-7-8-dihydropteridinediphosphate | cytosol | 2.7.6.3 | peg_2664 or peg_5390 | -
2-Amino-4-hydroxy-6-hydroxymethyl-7,8-dihydropteridine- | ABEE + 2-Amino-4-hydroxy-6-hydroxymethyl-7-8-dihydropteridinediphosphate → PPi + Dihydropteroate | cytosol | 2.5.1.15 | peg_2834 | -
7,8-dihydropteroate:L-glutamate ligase (ADP-forming) | ATP + L-Glutamate + Dihydropteroate → Phosphate + Dihydrofolate + ADP + H+ | cytosol | 6.3.2.12, 6.3.2.17 | peg_4922 | -
2-Amino-4-hydroxy-6-hydroxymethyl-7,8-dihydropteridine:4- | 6-hydroxymethyl dihydropterin + ABEE ⇌ H2O + Dihydropteroate | cytosol | 2.5.1.15 | peg_2834 | -
chorismate:L-glutamine aminotransferase | L-Glutamine + Chorismate ⇌ ADC + L-Glutamate | cytosol | 2.6.1.85 | peg_4760 or peg_2513 or peg_4679 | -
Tetrahydrofolate:L-glutamate gamma-ligase (ADP-forming) | ATP + L-Glutamate + Tetrahydrofolate → Phosphate + ADP + THF-L-glutamate + H+ | cytosol | 6.3.2.17 | peg_4922 | -
4-amino-4-deoxychorismate pyruvate-lyase | ADC → ABEE + H+ + Pyruvate | cytosol | 4.1.3.38 | peg_3436 | -

Genes: peg_4275, peg_3436, peg_2664, peg_5390, peg_2663, peg_4922, peg_4760, peg_2513, peg_4679, peg_2834, peg_380

Subsystem: Folate biosynthesis